Cardiolipin Biosynthesis CL(16:0/22:5(7Z,10Z,13Z,16Z,19Z)/22:5(7Z,10Z,13Z,16Z,19Z)/18:2(9Z,12Z)) (SMP0092912, PW093933)

Organism: Rattus norvegicus
Category: Metabolic

Steps
1. NADH + Dihydroxyacetone phosphate + Hydrogen Ion => NAD + Glycerol 3-phosphate; enzyme: Glycerol-3-phosphate dehydrogenase [NAD(+)], cytoplasmic (Gpd1l)
2. Palmityl-CoA + Glycerol 3-phosphate => Coenzyme A + LPA(16:0/0:0); enzyme: Glycerol-3-phosphate acyltransferase 2, mitochondrial (Gpat2)
3. Clupanodonoyl-CoA + LPA(16:0/0:0) => Coenzyme A + PA(16:0/22:5(7Z,10Z,13Z,16Z,19Z)); enzyme: 1-acylglycerol-3-phosphate O-acyltransferase 1
4. Transport: PA(16:0/22:5(7Z,10Z,13Z,16Z,19Z)) [Mitochondrial Outer Membrane] => PA(16:0/22:5(7Z,10Z,13Z,16Z,19Z)) [Mitochondrial Inner Membrane]
5. PA(16:0/22:5(7Z,10Z,13Z,16Z,19Z)) + Cytidine triphosphate => CDP-DG(16:0/22:5(7Z,10Z,13Z,16Z,19Z)) + Pyrophosphate; enzyme: Phosphatidate cytidylyltransferase (Cds2); EC 2.7.7.41
6. CDP-DG(16:0/22:5(7Z,10Z,13Z,16Z,19Z)) + Glycerol 3-phosphate => Cytidine monophosphate + PGP(16:0/22:5(7Z,10Z,13Z,16Z,19Z)); enzyme: CDP-diacylglycerol--glycerol-3-phosphate 3-phosphatidyltransferase (Pgs1); EC 2.7.8.5
7. Water + PGP(16:0/22:5(7Z,10Z,13Z,16Z,19Z)) => PG(16:0/22:5(7Z,10Z,13Z,16Z,19Z)) + Phosphate; enzyme: Phosphatidylglycerophosphatase and protein-tyrosine phosphatase 1 (Ptpmt1)
8. CDP-DG(22:5(7Z,10Z,13Z,16Z,19Z)/18:2(9Z,12Z)) + PG(16:0/22:5(7Z,10Z,13Z,16Z,19Z)) => Cytidine monophosphate + CL(16:0/22:5(7Z,10Z,13Z,16Z,19Z)/22:5(7Z,10Z,13Z,16Z,19Z)/18:2(9Z,12Z)); enzyme: Cardiolipin synthase (CMP-forming) (Crls1)

Linked pathways
Glycolysis via Dihydroxyacetone phosphate

Proteins
Phosphatidate cytidylyltransferase (Cds2, G3V8W2); Phosphatidylglycerophosphatase and protein-tyrosine phosphatase 1 (Ptpmt1, G3V7B6); CDP-diacylglycerol--glycerol-3-phosphate 3-phosphatidyltransferase (Pgs1, D4A5W8); Cardiolipin synthase (CMP-forming) (Crls1, Q5U2V5); Glycerol-3-phosphate dehydrogenase [NAD(+)] (Gpd1l, D3ZAP9); Glycerol-3-phosphate acyltransferase 2, mitochondrial (Gpat2, D3ZI76); 1-acylglycerol-3-phosphate O-acyltransferase 1

Metabolites
CDP-DG(16:0/22:5(7Z,10Z,13Z,16Z,19Z)); CDP-DG(22:5(7Z,10Z,13Z,16Z,19Z)/18:2(9Z,12Z)); CL(16:0/22:5(7Z,10Z,13Z,16Z,19Z)/22:5(7Z,10Z,13Z,16Z,19Z)/18:2(9Z,12Z)); Clupanodonoyl-CoA; Coenzyme A; Cytidine monophosphate; Cytidine triphosphate; Dihydroxyacetone phosphate; Glycerol 3-phosphate; Hydrogen Ion; LPA(16:0/0:0); NAD; NADH; PA(16:0/22:5(7Z,10Z,13Z,16Z,19Z)); PG(16:0/22:5(7Z,10Z,13Z,16Z,19Z)); PGP(16:0/22:5(7Z,10Z,13Z,16Z,19Z)); Palmityl-CoA; Phosphate; Pyrophosphate; Water

Summary
Cardiolipin (CL) is an important component of the inner mitochondrial membrane where it constitutes about 20% of the total lipid composition. It is essential for the optimal function of numerous enzymes that are involved in mitochondrial energy metabolism (Wikipedia). Cardiolipin biosynthesis occurs mainly in the mitochondria, but there also exists an alternative synthesis route for CDP-diacylglycerol that takes place in the endoplasmic reticulum. This second route may supplement this pathway. All membrane-localized enzymes are coloured dark green in the image. First, dihydroxyacetone phosphate (or glycerone phosphate) from glycolysis is used by the cytosolic enzyme glycerol-3-phosphate dehydrogenase [NAD(+)] to synthesize sn-glycerol 3-phosphate. Second, the mitochondrial outer membrane enzyme glycerol-3-phosphate acyltransferase esterifies an acyl-group to the sn-1 position of sn-glycerol 3-phosphate to form 1-acyl-sn-glycerol 3-phosphate (lysophosphatidic acid or LPA). Third, the enzyme 1-acyl-sn-glycerol-3-phosphate acyltransferase converts LPA into phosphatidic acid (PA or 1,2-diacyl-sn-glycerol 3-phosphate) by esterifying an acyl-group to the sn-2 position of the glycerol backbone. PA is then transferred to the inner mitochondrial membrane to continue cardiolipin synthesis. Fourth, magnesium-dependent phosphatidate cytidylyltransferase catalyzes the conversion of PA into CDP-diacylglycerol. Fifth, CDP-diacylglycerol--glycerol-3-phosphate 3-phosphatidyltransferase synthesizes phosphatidylglycerophosphate (PGP). Sixth, phosphatidylglycerophosphatase and protein-tyrosine phosphatase dephosphorylates PGP to form phosphatidylglycerol (PG). Last, cardiolipin synthase catalyzes the synthesis of cardiolipin by transferring a phosphatidyl group from a second CDP-diacylglycerol to PG. It requires a divalent metal cation cofactor.